PlantCoreMetabolism v1.3.0 (Toepfer-Lab/Anatomical_Constraints_C4): glutaminebiosynthesis
Organism: an organism or community that the file does not name
3 reactions.

reaction | equation | compartment | EC | gene rule | PMID
GLUTAMINESYN-RXN:Glutamate--ammonia ligase | 0.65 ATP + NH3 + L-Glutamate + 0.35 aATP → L-Glutamine + 0.55 H+ + 0.7 Pi + 0.3 aPi + 0.5 ADP + 0.5 aADP | cytoplasm | 6.3.1.2 | - | -
GLUTAMINESYN-RXN:Glutamate--ammonia ligase | 0.1 aATP + L-Glutamate + 0.9 ATP + NH3 → Pi + 0.9 H+ + 0.2 aADP + L-Glutamine + 0.8 ADP | mitochondrion | 6.3.1.2 | - | -
GLUTAMINESYN-RXN:Glutamate--ammonia ligase | NH3 + 0.9 ATP + 0.1 aATP + L-Glutamate → 0.8 ADP + 0.9 H+ + Pi + 0.2 aADP + L-Glutamine | plastid | 6.3.1.2 | - | -